A KEGG organism pathway
Organism: Psychrobacter sp. P2G3 (Prokaryotes > Bacteria > other Gammaproteobacteria > Psychrobacter)
The steps and any description are KEGG's general ones. This genome's genes are matched to them by orthology.

[Reactions]
  L-Tyrosine <=> 3-(4-Hydroxyphenyl)pyruvate. L-Tyrosine + 2-Oxoglutarate <=> 3-(4-Hydroxyphenyl)pyruvate + L-Glutamate (R00734, EC 2.6.1.1, 2.6.1.57, 2.6.1.9). Catalysed by aspartate aminotransferase: AK823_09515; histidinol-phosphate aminotransferase: AK823_06615, AK823_09455, AK823_09460, AK823_12055; aromatic-amino-acid transaminase: AK823_05080.
  Prephenate => 3-(4-Hydroxyphenyl)pyruvate. Prephenate + NAD+ <=> 3-(4-Hydroxyphenyl)pyruvate + CO2 + NADH + H+ (R01728, EC 1.3.1.12). Catalysed by cyclohexadieny/prephenate dehydrogenase / 3-phosphoshikimate 1-carboxyvinyltransferase: AK823_06620.

Name of this pathway: Novobiocin biosynthesis - Psychrobacter sp. P2G3
KEGG pathway pspg00401
Class: Metabolism > Biosynthesis of other secondary metabolites
